Glycerolipid metabolism in Gardnerella vaginalis
Subsystem of 2702.446 (emmamglass/bacterialvaginosis_interactions), a genome-scale metabolic model of Gardnerella vaginalis. It holds 4 reactions and 6 genes.
The model file names no subsystems; reactions are grouped by the subsystem or pathway that their identifiers have in BiGG, VMH, KEGG or MetaCyc, so a group may be only a fragment of its pathway.
Gene identifiers with a prefix, such as gva:HMPREF0424_0678, appear to be sequence matches in KEGG and can belong to other species.

- Glycerol-3-phosphate + H2O => Glycerol + Phosphate in the cytosol. Sn-Glycerol-3-Phosphate Phosphohydrolase (EC 3.1.3.21), encoded by gva:HMPREF0424_0678 or gom:D7316_01316.
- Diglucosyl-diacylglycerol + Phosphatidylglycerol <=> Glycerophosphoglycoglycerolipid + 1,2-Diacyl-sn-glycerol in the cytosol. Phosphatidylglycerol:Membrane-Derived-Oligosaccharide-D-Glucose Glycerophosphotransferase (EC 2.7.8.20), encoded by clj:CLJU_c08770.
- 1,2-Diacyl-sn-glycerol + ATP <=> 1,2-diacyl-sn-glycerol 3-phosphate + ADP + H+ in the cytosol. ATP:1,2-diacylglycerol 3-phosphotransferase (EC 2.7.1.107), encoded by bado:BBMN23_0398 or apr:Apre_0330.
- UDP-glucose + 1,2-Diacyl-sn-glycerol <=> Glcbeta1->3acyl2Gro + UDP in the cytosol. UDPglucose:1,2-diacylglycerol 3-D-glucosyltransferase (EC 2.4.1.157, 2.4.1.336), encoded by gva:HMPREF0424_1138.